One subsystem of AGORA2 Salmonella enterica subsp enterica serovar Agona str 62 H 72, a genome-scale metabolic model of Salmonella enterica subsp enterica serovar Agona str 62 H 72, version 2.01: 16 reactions and 26 genes.

reaction | equation | compartment | EC | gene rule | PMID
5-Hydroxy-L-Tryptophan Decarboxy-Lyase | 5-hydroxy-L-tryptophan + H+ -> CO2 + Serotonin | cytosol | 4.1.1.28 | WP_001005548.1 or SA62_RS13250 | -
5-Hydroxykynurenamine Decarboxy-Lyase | 5-hydroxykynurenine + H+ -> 5-Hydroxykynurenamine + CO2 | cytosol | 4.1.1.28 | WP_001005548.1 or SA62_RS13250 | -
Acetyl Coenzyme A C-Acetyltransferase | 2 Acetyl-CoA <-> Acetoacetyl-CoA + CoA | cytosol | 2.3.1.9 | (SA62_RS08235 or WP_001248128.1 or WP_000438781.1 or SA62_RS12820) or (SA62_RS08235 or SA62_RS09025 or SA62_RS12820 or WP_000665980.1) | -
anthranilate synthase | chorismate + L-glutamine -> anthranilate + L-glutamate + H+ + Pyruvate | cytosol | 4.1.3.27 | 1265666.3.2148_2_5.peg or 1265666.3.2149_1.peg | -
anthranilate phosphoribosyltransferase | anthranilate + 5-Phospho-alpha-D-ribose 1-diphosphate -> Diphosphate + N-(5-Phospho-D-ribosyl)anthranilate | cytosol | 2.4.2.18 | 1265666.3.2148_2_5.peg | -
phosphoribosylanthranilate isomerase | N-(5-Phospho-D-ribosyl)anthranilate <-> 1-(2-Carboxyphenylamino)-1-deoxy-D-ribulose 5-phosphate | cytosol | 5.3.1.24 | 1265666.3.2147_9_6.peg | -
indole-3-glycerol-phosphate synthase | 1-(2-Carboxyphenylamino)-1-deoxy-D-ribulose 5-phosphate + H+ -> C-(3-Indolyl)-glycerol 3-phosphate + CO2 + H2O | cytosol | 4.1.1.48 | 1265666.3.2147_9_6.peg | -
tryptophan synthase (indoleglycerol phosphate) | C-(3-Indolyl)-glycerol 3-phosphate + L-serine -> Glyceraldehyde 3-phosphate + H2O + L-tryptophan | cytosol | 4.2.1.20 | 1265666.3.2145_10.peg or 1265666.3.2146_11.peg | -
(1S,2R)-1-C-(indol-3-yl)glycerol 3-phosphate | C-(3-Indolyl)-glycerol 3-phosphate <-> Glyceraldehyde 3-phosphate + Indole | cytosol | 4.2.1.20 | (SA62_RS16605 and SA62_RS16610) or SA62_RS20610 | -
tryptophan synthase (indole) | Indole + L-serine -> H2O + L-tryptophan | cytosol | 4.2.1.122, 4.2.1.20 | (SA62_RS16605 and SA62_RS16610) or SA62_RS20610 | -
L-Tryptophan Decarboxy-Lyase | H+ + L-tryptophan -> CO2 + Tryptamine | cytosol | 4.1.1.28 | SA62_RS13250 or WP_001005548.1 | -
anthranilate synthase 2 | chorismate + Ammonium -> anthranilate + H2O + H+ + Pyruvate | cytosol | 4.1.3.27 | (SA62_RS16625 and SA62_RS16620) or SA62_RS20590 | -
5-(2-Formylethyl)-4,6-dihydroxypicolinate: NADP+ Oxidoreductase | 5-(beta-Formylethyl)-4,6-dihydroxypicolinate + H2O + NADP+ <-> 5-(beta-Carboxyethyl)-4,6-dihydroxypicolinate + 2 H+ + NADPH | cytosol | - | WP_000799940.1 or WP_001289141.1 or SA62_RS11275 | -
5-(2-Formylethyl)-4,6-dihydroxypicolinate: NAD+ Oxidoreductase | 5-(beta-Formylethyl)-4,6-dihydroxypicolinate + H2O + NAD+ <-> 5-(beta-Carboxyethyl)-4,6-dihydroxypicolinate + 2 H+ + NADH | cytosol | - | WP_000799940.1 or WP_001289141.1 or SA62_RS11275 | -
Catalase | 2 3-hydroxyanthranilate + 4 O2 -> Cinnavalininate + 2 Hydrogen peroxide + 4 H+ + 2 superoxide | cytosol | 1.11.1.6 | SA62_RS18695 or SA62_RS13280 or WP_000019105.1 | -
Picolinic Acid Decarboxylase | cis,cis-2-amino-3-(3-oxoprop-1-enyl)but-2-enedioate + H+ -> 2-aminomuconate 6-semialdehyde(1-) + CO2 | cytosol | 4.1.1.45 | WP_001265689.1 | -

Subsystem: Tryptophan metabolism